A KEGG organism pathway
Organism: Mesorhizobium sp. PAMC28654 (Prokaryotes > Bacteria > Alphaproteobacteria > Mesorhizobium)
Derived from the reference map by orthology, which does not show that the pathway is active here.
Only part of this genome's gene assignments is listed here.

[Reaction sequence 1]
1) Choline => Betaine aldehyde. Choline + Acceptor <=> Betaine aldehyde + Reduced acceptor (R01025, EC 1.1.99.1). Catalysed by choline dehydrogenase: betA (LGH82_10320).
2) Betaine aldehyde => Betaine. Betaine aldehyde + NAD+ + H2O <=> Betaine + NADH + 2 H+ (R02565, EC 1.2.1.8). Catalysed by betaine-aldehyde dehydrogenase: betB (LGH82_10325). Alternatively: Betaine aldehyde + NADP+ + H2O <=> Betaine + NADPH + 2 H+ (R02566, EC 1.2.1.8). Catalysed by betaine-aldehyde dehydrogenase: betB.

[Reaction sequence 2]
1) Glycine + Lipoylprotein <=> [Protein]-S8-aminomethyldihydrolipoyllysine + CO2 (R03425, EC 1.4.4.2). Catalysed by glycine cleavage system P protein (glycine dehydrogenase): gcvP (LGH82_01705).
2) [Protein]-S8-aminomethyldihydrolipoyllysine + Tetrahydrofolate <=> Dihydrolipoylprotein + 5,10-Methylenetetrahydrofolate + Ammonia (R04125, EC 2.1.2.10). Catalysed by glycine cleavage system T protein (aminomethyltransferase): LGH82_11750.
3) Dihydrolipoylprotein => Lipoylprotein. Dihydrolipoylprotein + NAD+ <=> Lipoylprotein + NADH + H+ (R03815, EC 1.8.1.4). Catalysed by dihydrolipoyl dehydrogenase: lpdA (LGH82_04090), lpdA (LGH82_18715), lpdA (LGH82_19740), lpdA (LGH82_20420).
4) From the substrate of step 2: Glycine + Tetrahydrofolate => Ammonia + 5,10-Methylenetetrahydrofolate. Glycine + Tetrahydrofolate + NAD+ <=> 5,10-Methylenetetrahydrofolate + Ammonia + CO2 + NADH + H+ (R01221, EC 1.4.1.27). Catalysed by glycine cleavage system P protein (glycine dehydrogenase): gcvP; dihydrolipoyl dehydrogenase: lpdA; glycine cleavage system T protein (aminomethyltransferase): LGH82_11750; glycine cleavage system H protein: gcvH (LGH82_01710).

[Reaction sequence 3 (genes listed for only part of it)]
1) 3-Phospho-D-glycerate <=> 3-Phosphonooxypyruvate. 3-Phospho-D-glycerate + NAD+ <=> 3-Phosphonooxypyruvate + NADH + H+ (R01513, EC 1.1.1.95). Catalysed by D-3-phosphoglycerate dehydrogenase / 2-oxoglutarate reductase: serA (LGH82_22190).
2) 3-Phosphonooxypyruvate <=> O-Phospho-L-serine. Reaction R04173.
3) O-Phospho-L-serine => L-Serine. O-Phospho-L-serine + H2O <=> L-Serine + Orthophosphate (R00582, EC 3.1.3.3). Catalysed by phosphoserine phosphatase: serB (LGH82_32845).

[Further reactions]
  4-Phospho-L-aspartate => L-Aspartate 4-semialdehyde. L-Aspartate 4-semialdehyde + Orthophosphate + NADP+ <=> 4-Phospho-L-aspartate + NADPH + H+ (R02291, EC 1.2.1.11). Catalysed by aspartate-semialdehyde dehydrogenase: LGH82_20085.
  O-Phospho-L-homoserine => L-Threonine. O-Phospho-L-homoserine + H2O <=> L-Threonine + Orthophosphate (R01466, EC 4.2.3.1). Catalysed by threonine synthase: thrC (LGH82_10780).
  Glycine <=> L-Serine. 5,10-Methylenetetrahydrofolate + Glycine + H2O <=> Tetrahydrofolate + L-Serine (R00945, EC 2.1.2.1). Catalysed by glycine hydroxymethyltransferase: LGH82_08070.
  L-Serine => Pyruvate. L-Serine <=> Pyruvate + Ammonia (R00220, EC 4.3.1.19). Catalysed by threonine dehydratase: LGH82_18260.
  N(alpha)-Acetyl-L-2,4-diaminobutyrate => L-2,4-Diaminobutanoate. N(alpha)-Acetyl-L-2,4-diaminobutyrate + H2O <=> L-2,4-Diaminobutanoate + Acetate (R09801, EC 3.5.1.125). Catalysed by N2-acetyl-L-2,4-diaminobutanoate deacetylase: doeB (LGH82_12385).
  L-Cystathionine <=> L-Cysteine. L-Cystathionine + H2O <=> L-Cysteine + Ammonia + 2-Oxobutanoate (R01001, EC 4.4.1.1). Catalysed by cystathionine gamma-lyase: LGH82_32390.
  (2S,3S)-2-Acetamido-3-hydroxy-4-aminobutyrate => 4-Amino-L-allothreonine. (2S,3S)-2-Acetamido-3-hydroxy-4-aminobutyrate + H2O <=> 4-Amino-L-allothreonine + Acetate (R13639, EC 3.5.1.125). Catalysed by N2-acetyl-L-2,4-diaminobutanoate deacetylase: doeB.
  L-Threonine <=> Glycine. L-Threonine <=> Glycine + Acetaldehyde (R00751, EC 4.1.2.48). Catalysed by threonine aldolase: LGH82_25620.
  Glycine => 5-Aminolevulinate. Succinyl-CoA + Glycine <=> 5-Aminolevulinate + CoA + CO2 (R00830, EC 2.3.1.37). Catalysed by 5-aminolevulinate synthase: hemA (LGH82_04950), hemA (LGH82_13780).
  Glycine <=> L-Allothreonine. L-Allothreonine <=> Glycine + Acetaldehyde (R06171, EC 4.1.2.48). Catalysed by threonine aldolase: LGH82_25620.
  L-Threonine => 2-Oxobutanoate. L-Threonine <=> 2-Oxobutanoate + Ammonia (R00996, EC 4.3.1.19). Catalysed by threonine dehydratase: LGH82_18260.
  L-Threonine => L-2-Amino-3-oxobutanoic acid. L-Threonine + NAD+ <=> L-2-Amino-3-oxobutanoic acid + NADH + H+ (R01465, EC 1.1.1.103). Catalysed by threonine 3-dehydrogenase: tdh (LGH82_08495).
  L-Serine => Phosphatidylserine. CDP-diacylglycerol + L-Serine <=> CMP + Phosphatidylserine (R01800, EC 2.7.8.8). Catalysed by CDP-diacylglycerol---serine O-phosphatidyltransferase: pssA (LGH82_09555).
  L-Serine => L-Tryptophan. L-Serine + Indoleglycerol phosphate <=> L-Tryptophan + D-Glyceraldehyde 3-phosphate + H2O (R02722, EC 4.2.1.20). Catalysed by tryptophan synthase alpha chain: trpA (LGH82_16855).

This pathway is Glycine, serine and threonine metabolism - Mesorhizobium sp. PAMC28654.
KEGG pathway mesi00260
Class: Metabolism > Amino acid metabolism

[Modules complete in this genome]
  Betaine biosynthesis, choline => betaine (M00555)
  Glycine cleavage system (M00621)
  Ectoine degradation, ectoine => aspartate (M00919)
